A KEGG organism pathway
Organism: Salmonella enterica subsp. enterica serovar 4,[5],12:i:- 08-1736 (Prokaryotes > Bacteria > Enterobacteria > Salmonella)
Derived from the reference map by orthology, which does not show that the pathway is active here.

[Reactions]
* D-Ornithine => Putrescine. D-Ornithine <=> Putrescine + CO2 (R12304, EC 4.1.1.116). Catalysed by D-ornithine/D-lysine decarboxylase: SE451236_18000.
* L-Arginine <=> D-Arginine (R00567, EC 5.1.1.10). Catalysed by amino-acid racemase: SE451236_21175.
* L-Alanine <=> D-Alanine (R00401, EC 5.1.1.1). Catalysed by alanine racemase: alr (SE451236_04270), SE451236_14950.
* D-Alanine => D-Alanyl-D-alanine. ATP + 2 D-Alanine <=> ADP + Orthophosphate + D-Alanyl-D-alanine (R01150, EC 6.3.2.4). Catalysed by D-alanine-D-alanine ligase: ddl (SE451236_06665), SE451236_07915.
* L-Aspartate <=> D-Aspartate (R00491, EC 5.1.1.13). Catalysed by aspartate racemase: SE451236_05575.
* L-Glutamine <=> D-Glutamine (R00579, EC 5.1.1.10). Catalysed by amino-acid racemase: SE451236_21175.
* D-Glutamine => D-Glutamate. D-Glutamine + H2O <=> D-Glutamate + Ammonia (R01579, EC 3.5.1.2). Catalysed by glutaminase: SE451236_13510.
* D-Glutamate => UDP-N-acetylmuramoyl-L-alanyl-D-glutamate. ATP + UDP-N-acetylmuramoyl-L-alanine + D-Glutamate <=> ADP + Orthophosphate + UDP-N-acetylmuramoyl-L-alanyl-D-glutamate (R02783, EC 6.3.2.9). Catalysed by UDP-N-acetylmuramoylalanine--D-glutamate ligase: murD (SE451236_06645).
* N-Acetyl-D-glutamate <=> N-Acetyl-L-glutamate (R13097, EC 5.1.1.25). Catalysed by L-Ala-D/L-Glu epimerase / N-acetyl-D-glutamate racemase: SE451236_14335.
* L-Glutamate <=> D-Glutamate (R00260, EC 5.1.1.3). Catalysed by glutamate racemase: SE451236_00235.
* L-Serine <=> D-Serine (R00589, EC 5.1.1.10). Catalysed by amino-acid racemase: SE451236_21175.
* D-Serine <=> Pyruvate. D-Serine <=> Pyruvate + Ammonia (R00221, EC 4.3.1.18). Catalysed by D-serine dehydratase: SE451236_01895.
* L-Ornithine <=> D-Ornithine (R00672, EC 5.1.1.10, 5.1.1.12). Catalysed by ornithine racemase: SE451236_17990; amino-acid racemase: SE451236_21175.
* D-Phenylalanine => Phenylpyruvate. D-Phenylalanine + H2O + Quinone <=> Phenylpyruvate + Ammonia + Hydroquinone (R01374, EC 1.4.5.1). Catalysed by D-amino-acid dehydrogenase: SE451236_14955.
* L-Cysteine <=> D-Cysteine (R00903, EC 5.1.1.10). Catalysed by amino-acid racemase: SE451236_21175.
* D-Cysteine => Pyruvate. D-Cysteine + H2O <=> Hydrogen sulfide + Ammonia + Pyruvate (R01874, EC 4.4.1.15). Catalysed by D-cysteine desulfhydrase: SE451236_15700.
* LL-2,6-Diaminoheptanedioate <=> meso-2,6-Diaminoheptanedioate (R02735, EC 5.1.1.7). Catalysed by diaminopimelate epimerase: dapF (SE451236_01170).
* meso-2,6-Diaminoheptanedioate => L-Lysine. meso-2,6-Diaminoheptanedioate <=> L-Lysine + CO2 (R00451, EC 4.1.1.20). Catalysed by diaminopimelate decarboxylase: SE451236_21165.
* L-Lysine <=> D-Lysine (R00460, EC 5.1.1.10). Catalysed by amino-acid racemase: SE451236_21175.
* D-Lysine => Cadaverine. D-Lysine <=> Cadaverine + CO2 (R12305, EC 4.1.1.116). Catalysed by D-ornithine/D-lysine decarboxylase: SE451236_18000.

This pathway is D-Amino acid metabolism - Salmonella enterica subsp. enterica serovar 4,[5],12:i:- 08-1736.
KEGG pathway seen00470
Class: Metabolism > Metabolism of other amino acids
